blankName (saracardoso/Metabolic_Models): Omega-6 fatty acid metabolism
Organism: Homo sapiens
39 reactions and 38 genes.

reaction | equation | compartment | EC | gene rule | PMID
MAR02368 | H+ + linoleoyl-CoA + NADPH + O2 -> gamma-linolenoyl-CoA + 2 H2O + NADP+ | cytosol | 1.14.19.3 | FADS2 or FADS1 or FADS3 | -
MAR02371 | gamma-linolenoyl-CoA + H+ + malonyl-CoA -> 3-oxo-dihomo-gamma-linolenoyl-CoA + CO2 + CoA | cytosol | 2.3.1.199 | ELOVL5 or ELOVL1 or ELOVL4 or ELOVL3 or ELOVL7 or ELOVL6 or ELOVL2 | 10970790, 10970790
MAR02374 | 3-oxo-dihomo-gamma-linolenoyl-CoA + H+ + NADPH -> 3(S)-hydroxy-dihomo-gamma-linolenoyl-CoA + NADP+ | cytosol | - | - | -
MAR02376 | 3(S)-hydroxy-dihomo-gamma-linolenoyl-CoA -> H2O + trans-2-cis,cis,cis-8,11,14-eicosatetraenoyl-CoA | cytosol | - | - | -
MAR02378 | H+ + NADPH + trans-2-cis,cis,cis-8,11,14-eicosatetraenoyl-CoA -> dihomo-gamma-linolenoyl-CoA + NADP+ | cytosol | 1.3.1.93 | TECR or TECRL | 10970790, 10970790
MAR02380 | dihomo-gamma-linolenoyl-CoA + H+ + NADPH + O2 -> arachidonyl-CoA + 2 H2O + NADP+ | cytosol | 1.14.19.- | FADS2 or FADS1 or FADS3 | - Closed in the default model.
MAR02383 | arachidonyl-CoA + H+ + malonyl-CoA -> 3-oxo-docosa-7,10,13,16-all-cis-tetraenoyl-CoA + CO2 + CoA | cytosol | 2.3.1.199 | ELOVL5 or ELOVL1 or ELOVL4 or ELOVL3 or ELOVL7 or ELOVL6 or ELOVL2 | 10970790, 10970790
MAR02387 | 3-oxo-docosa-7,10,13,16-all-cis-tetraenoyl-CoA + H+ + NADPH -> 3(S)-hydroxy-docosa-7,10,13,16-all-cis-tetraenoyl-CoA + NADP+ | cytosol | 1.1.1.330 | HSD17B12 | 10970790, 10970790
MAR02389 | 3(S)-hydroxy-docosa-7,10,13,16-all-cis-tetraenoyl-CoA -> (2E,7Z,10Z,13Z,16Z)-docosapentaenoyl-CoA + H2O | cytosol | 4.2.1.134 | HACD3 or HIGD2A or HACD1 or HACD4 or HACD2 | 10970790, 10970790
MAR02391 | (2E,7Z,10Z,13Z,16Z)-docosapentaenoyl-CoA + H+ + NADPH -> (7Z,10Z,13Z,16Z)-docosatetraenoyl-CoA + NADP+ | cytosol | - | - | -
MAR02393 | (7Z,10Z,13Z,16Z)-docosatetraenoyl-CoA + H+ + NADPH + O2 -> (4Z,7Z,10Z,13Z,16Z)-docosapentaenoyl-CoA + 2 H2O + NADP+ | cytosol | - | - | - Closed in the default model.
MAR02395 | (7Z,10Z,13Z,16Z)-docosatetraenoyl-CoA + H+ + malonyl-CoA -> 3-oxo-tetracosa-9,12,15,18-all-cis-tetraenoyl-CoA + CO2 + CoA | cytosol | 2.3.1.199 | ELOVL5 or ELOVL1 or ELOVL4 or ELOVL3 or ELOVL7 or ELOVL6 or ELOVL2 | -
MAR02397 | 3-oxo-tetracosa-9,12,15,18-all-cis-tetraenoyl-CoA + H+ + NADPH -> 3(S)-hydroxy-tetracosa-12,15,18,21-all-cis-tetraenoyl-CoA + NADP+ | cytosol | 1.1.1.330 | HSD17B12 | 10970790, 10970790
MAR02399 | 3(S)-hydroxy-tetracosa-12,15,18,21-all-cis-tetraenoyl-CoA -> 2-trans-9,12,15,18-all-cis-tetracosapentaenoyl-CoA + H2O | cytosol | 4.2.1.134 | HACD3 or HIGD2A or HACD1 or HACD4 or HACD2 | 10970790, 10970790
MAR02401 | 2-trans-9,12,15,18-all-cis-tetracosapentaenoyl-CoA + H+ + NADPH -> (9Z,12Z,15Z,18Z)-tetracosatetraenoyl-CoA + NADP+ | cytosol | 1.3.1.93 | TECR or TECRL | 10970790, 10970790
MAR02403 | (9Z,12Z,15Z,18Z)-tetracosatetraenoyl-CoA + H+ + NADPH + O2 -> (6Z,9Z,12Z,15Z,18Z)-tetracosapentaenoyl-CoA + 2 H2O + NADP+ | cytosol | - | - | -
MAR02415 | dihomo-gamma-linolenoyl-CoA + H+ + malonyl-CoA -> 3-oxo-docosa-cis,cis,cis-10,13,16-trienoyl-CoA + CO2 + CoA | cytosol | 2.3.1.199 | ELOVL5 or ELOVL1 or ELOVL4 or ELOVL3 or ELOVL7 or ELOVL6 or ELOVL2 | 10970790, 10970790
MAR02417 | 3-oxo-docosa-cis,cis,cis-10,13,16-trienoyl-CoA + H+ + NADPH -> 3(S)-hydroxy-10,13,16-all-cis-docosatrienoyl-CoA + NADP+ | cytosol | 1.1.1.330 | HSD17B12 | 10970790, 10970790
MAR02419 | 3(S)-hydroxy-10,13,16-all-cis-docosatrienoyl-CoA -> H2O + trans,cis,cis,cis-2,10,13,16-docosatetraenoyl-CoA | cytosol | 4.2.1.134 | HACD3 or HIGD2A or HACD1 or HACD4 or HACD2 | 10970790, 10970790
MAR02421 | H+ + NADPH + trans,cis,cis,cis-2,10,13,16-docosatetraenoyl-CoA -> 10,13,16-docosatrienoyl-CoA + NADP+ | cytosol | 1.3.1.93 | TECR or TECRL | 10970790, 10970790
MAR02408 | (6Z,9Z,12Z,15Z,18Z)-tetracosapentaenoyl-CoA + O2 -> H2O2 + trans-2-all-cis-6,9,12,15,18-tetracosahexaenoyl-CoA | peroxisome | 1.3.3.6 | ACOX3 or ACOX1 | 11734209, 11734209
MAR02409 | H2O + trans-2-all-cis-6,9,12,15,18-tetracosahexaenoyl-CoA -> 3(S)-hydroxy-tetracosa-6,9,12,15,18-all-cis-pentaenoyl-CoA | peroxisome | 4.2.1.17 | HADHA and EHHADH and ECI1 and ECI2 | 11734209, 11734209
MAR02410 | 3(S)-hydroxy-tetracosa-6,9,12,15,18-all-cis-pentaenoyl-CoA + NAD+ -> 3-oxo-all-cis-6,9,12,15,18-tetracosapentaenoyl-CoA + H+ + NADH | peroxisome | 1.1.1.35, 1.1.1.211 | ACAA1 and EHHADH and HSD17B4 | 11734209, 11734209
MAR02411 | 3-oxo-all-cis-6,9,12,15,18-tetracosapentaenoyl-CoA + CoA -> (4Z,7Z,10Z,13Z,16Z)-docosapentaenoyl-CoA + acetyl-CoA | peroxisome | 2.3.1.16 | ACAA1 and MYO5B | 11734209, 11734209
MAR02423 | H+ + linoleoyl-CoA + malonyl-CoA -> 3-oxoeicosa-cis,cis-11,14-dienoyl-CoA + CO2 + CoA | cytosol | 2.3.1.199 | ELOVL5 or ELOVL1 or ELOVL4 or ELOVL3 or ELOVL7 or ELOVL6 or ELOVL2 | 10970790, 10970790
MAR02426 | 3-oxoeicosa-cis,cis-11,14-dienoyl-CoA + H+ + NADPH -> (3S)-hydroxy-eicosa-cis,cis-11,14-dienoyl-CoA + NADP+ | cytosol | 1.1.1.330 | HSD17B12 | 10970790, 10970790
MAR02428 | (3S)-hydroxy-eicosa-cis,cis-11,14-dienoyl-CoA -> H2O + trans,cis,cis-2,11,14-eicosatrienoyl-CoA | cytosol | 4.2.1.134 | HACD3 or HIGD2A or HACD1 or HACD4 or HACD2 | 10970790, 10970790
MAR02430 | H+ + NADPH + trans,cis,cis-2,11,14-eicosatrienoyl-CoA -> (11Z,14Z)-eicosadienoyl-CoA + NADP+ | cytosol | 1.3.1.93 | TECR or TECRL | 10970790, 10970790
MAR02433 | (11Z,14Z)-eicosadienoyl-CoA + H+ + malonyl-CoA -> 3-oxodocasa-cis,cis-13,16-dienoyl-CoA + CO2 + CoA | cytosol | 2.3.1.199 | ELOVL5 or ELOVL1 or ELOVL4 or ELOVL3 or ELOVL7 or ELOVL6 or ELOVL2 | 10970790, 10970790
MAR02434 | 3-oxodocasa-cis,cis-13,16-dienoyl-CoA + H+ + NADPH -> (3S)-hydroxy-docasa-cis,cis-13,16-dienoyl-CoA + NADP+ | cytosol | 1.1.1.330 | HSD17B12 | 10970790, 10970790
MAR02435 | (3S)-hydroxy-docasa-cis,cis-13,16-dienoyl-CoA -> H2O + trans,cis,cis-2,13,16-docasatrienoyl-CoA | cytosol | 4.2.1.134 | HACD3 or HIGD2A or HACD1 or HACD4 or HACD2 | 10970790, 10970790
MAR02436 | H+ + NADPH + trans,cis,cis-2,13,16-docasatrienoyl-CoA -> (13Z,16Z)-docosadienoyl-CoA + NADP+ | cytosol | 1.3.1.93 | TECR or TECRL | 10970790, 10970790
MAR03452 | FAD + gamma-linolenoyl-CoA -> (2E,6Z,9Z,12Z)-octadecatetraenoyl-CoA + FADH2 | mitochondria | 1.3.8.7, 1.3.8.8, 1.3.8.9, 1.3.99.- | ACADVL or ACADL or ACADM or ACAD9 | 10407780, 7775433
MAR03453 | (2E,6Z,9Z,12Z)-octadecatetraenoyl-CoA + H2O -> 3(S)-hydroxy-(6Z,9Z,12Z)-octadecatrienoyl-CoA | mitochondria | 4.2.1.17 | HADHA and EHHADH and ECHS1 | 10407780, 7775433
MAR03454 | 3(S)-hydroxy-(6Z,9Z,12Z)-octadecatrienoyl-CoA + NAD+ <-> 3-oxo-(6Z,9Z,12Z)-octadecatrienoyl-CoA + H+ + NADH | mitochondria | 1.1.1.35, 1.1.1.211 | HSD17B10 and HADHA and HADH | 10407780, 7775433
MAR03455 | (4Z,7Z,10Z)-hexadecatrienoyl-CoA + acetyl-CoA <-> 3-oxo-(6Z,9Z,12Z)-octadecatrienoyl-CoA + CoA | mitochondria | 2.3.1.16, 1.1.1.211 | HADHA and HADHB and ACAA2 | 10407780, 7775433
MAR03456 | (4Z,7Z,10Z)-hexadecatrienoyl-CoA + O2 -> (2E,4Z,7Z,10Z)-hexadecatetraenoyl-CoA + H2O2 | mitochondria | 1.3.8.7, 1.3.8.8, 1.3.8.9, 1.3.99.- | ACADVL or ACADL or ACADM or ACAD9 | 10407780, 7775433
MAR03457 | (2E,4Z,7Z,10Z)-hexadecatetraenoyl-CoA + H+ + NADPH <-> (3Z,7Z,10Z)-hexadecatrienoyl-CoA + NADP+ | mitochondria | 1.3.1.34 | DECR1 or DECR2 | 10407780, 7775433
MAR03458 | (3Z,7Z,10Z)-hexadecatrienoyl-CoA -> trans,cis,cis-2,7,10-hexadecatrienoyl-CoA | mitochondria | 5.3.3.8 | ECI1 or ECI2 | 10407780, 7775433